Thiamine metabolism in Mycobacterium abscessus 5S 0708
Subsystem of AGORA2 Mycobacterium abscessus 5S 0708, a genome-scale metabolic model of Mycobacterium abscessus 5S 0708, version 2.01. It holds 12 reactions and 19 genes.
Reactions are grouped by the subsystem they have in other AGORA2 strains.

1. 4-amino-5-hydroxymethyl-2-methylpyrimidine synthetase (AHMMPS)
   5-amino-1-(5-phospho-D-ribosyl)imidazole + H2O → 4-Amino-5-hydroxymethyl-2-methylpyrimidine + glycolaldehyde + 0.5 O2 + phosphate  (cytoplasm)
   Genes: HJ89_RS08380
   MetaNetX MNXR80464

2. hydroxymethylpyrimidine kinase (ATP) (HMPK1), EC 2.7.1.49
   4-Amino-5-hydroxymethyl-2-methylpyrimidine + ATP → 4-Amino-2-methyl-5-phosphomethylpyrimidine + ADP + H+  (cytoplasm)
   Genes: HJ89_RS08375
   MetaNetX MNXR2985

3. phosphomethylpyrimidine kinase (PMPK), EC 2.7.4.7
   4-Amino-2-methyl-5-phosphomethylpyrimidine + ATP → 2-Methyl-4-amino-5-hydroxymethylpyrimidine diphosphate + ADP  (cytoplasm)
   Genes: 1001730.3.3516_18.peg
   MetaNetX MNXR69768

4. thiamine-phosphate diphosphorylase (TMPPP), EC 2.5.1.3
   2-Methyl-4-amino-5-hydroxymethylpyrimidine diphosphate + 4-Methyl-5-(2-phosphoethyl)-thiazole + H+ → Diphosphate + Thiamin monophosphate  (cytoplasm)
   Genes: HJ89_RS08265
   MetaNetX MNXR55960

5. thiamine-phosphate kinase (TMPK), EC 2.7.4.16
   ATP + Thiamin monophosphate → ADP + Thiamine diphosphate  (cytoplasm)
   Genes: HJ89_RS13495

6. Thiamine-phosphate diphosphorylase (TMPPP_1)
   2-Methyl-4-amino-5-hydroxymethylpyrimidine diphosphate + 4-Methyl-5-[2-(phosphonooxy)ethyl]-1,3-thiazole-2-carboxylate + 2 H+ ⇌ CO2 + Diphosphate + Thiamin monophosphate  (cytoplasm)
   Genes: 1001730.3.3538_5.peg

7. 4-amino-2-methyl-5-phosphomethylpyrimidine synthetase (AMPMS2)
   5-amino-1-(5-phospho-D-ribosyl)imidazole + H2O + NAD+ → 4-Amino-2-methyl-5-phosphomethylpyrimidine + 2 Formate + 3 H+ + NADH  (cytoplasm)
   MetaNetX MNXR68362

8. 4-amino-2-methyl-5-phosphomethylpyrimidine synthetase (AMPMS3)
   5-amino-1-(5-phospho-D-ribosyl)imidazole + S-Adenosyl-L-methionine → 4-Amino-2-methyl-5-phosphomethylpyrimidine + carbon monoxide + 5-Deoxyadenosine + Formate + 2 H+ + L-methionine  (cytoplasm)
   Genes: 1001730.3.3515_16.peg

9. Glycine oxidase (GLYO), EC 1.4.3.19
   Glycine + O2 → Hydrogen peroxide + Iminoglycine  (cytoplasm)
   Genes: 1001730.3.3537.peg
   MetaNetX MNXR94114

10. Thiazole synthase (DXYTST)
   1-deoxy-D-xylulose 5-phosphate + Iminoglycine + Thiocarboxy-[ThiS protein] ⇌ 2-[(2R,5Z)-2-Carboxy-4-methylthiazol-5(2H)-ylidene]ethyl phosphate + 2 H2O + H+ + [ThiS protein]  (cytoplasm)
   Genes: 1001730.3.3535.peg

11. Glycine oxidase (GLYO1), EC 1.4.3.19, 1.4.3.3
   Glycine + H2O + O2 → glyoxylate + Hydrogen peroxide + Ammonium  (cytoplasm)
   Genes: HJ89_RS08270

12. thiazole phosphate synthesis (THZPSN)
   ATP + L-cysteine + 1-deoxy-D-xylulose 5-phosphate + L-tyrosine → 4-Hydroxy-benzyl alcohol + 4-Methyl-5-(2-phosphoethyl)-thiazole + L-alanine + AMP + CO2 + H2O + H+ + Diphosphate  (cytoplasm)
   Genes: HJ89_RS11890 and HJ89_RS08280 and unknown gene and (HJ89_RS13155 or HJ89_RS24445 or HJ89_RS04050 or HJ89_RS06200 or HJ89_RS24945 or HJ89_RS04100) and HJ89_RS08275 and unknown gene
   MetaNetX MNXR69971